propene degradation in an organism or community that the file does not name
Subsystem of Generated from BioCyc Pathway/Genome Database (bernardnguyen/RetSynth), a genome-scale metabolic model of an organism or community that the file does not name. It holds 7 reactions and 11 genes.

reaction | equation | compartment | EC | gene rule | PMID
RXN-8806: alkene,NADH:oxygen oxidoreductase | propene + oxygen + NADH + H+ → (S)-1,2-epoxypropane + H2O + NAD+ | CCO-CYTOSOL | 1.14.13.69 | G-10124 and G-10125 and G-10126 and G-10122 and G-10121 and G-10120 | -
RXN-8805: (S)-2-hydroxypropyl-CoM:2-mercaptoethanesulfonate lyase | coenzyme M + (S)-1,2-epoxypropane → 2-(S)-hydroxypropyl-CoM | CCO-CYTOSOL | 4.4.1.23 | (G-6026) or (G-44535) | -
_1.1.1.269-RXN: 1.1.1.269-RXN | NAD+ + 2-(S)-hydroxypropyl-CoM → H+ + 2-oxopropyl-CoM + NADH | CCO-CYTOSOL | 1.1.1.269 | G-10118 | -
_1.8.1.5-RXN: 1.8.1.5-RXN | 2-oxopropyl-CoM + NADPH + CO2 → NADP+ + acetoacetate + coenzyme M | CCO-CYTOSOL | 1.8.1.5 | G-6041 | -
_4.2.99.19-RXN: 4.2.99.19-RXN | coenzyme M + (R)-1,2-epoxypropane → 2-(R)-hydroxypropyl-CoM | CCO-CYTOSOL | 4.4.1.23 | (G-6026) or (G-44535) | -
_1.1.1.268-RXN: 1.1.1.268-RXN | NAD+ + 2-(R)-hydroxypropyl-CoM → H+ + 2-oxopropyl-CoM + NADH | CCO-CYTOSOL | 1.1.1.268 | G-10119 | -
_1.14.13.69-RXN: 1.14.13.69-RXN | propene + oxygen + NADH + H+ → (R)-1,2-epoxypropane + H2O + NAD+ | CCO-CYTOSOL | 1.14.13.69 | G-10124 and G-10125 and G-10126 and G-10122 and G-10121 and G-10120 | -